Glyoxylate and dicarboxylate metabolism in Clostridiales bacterium 1 7 47FAA  & VE202-28 (metagenomic species pangenome msp_0772)
Subsystem of Gut microbiome atlas model msp_0772, a genome-scale metabolic model of Clostridiales bacterium 1 7 47FAA  & VE202-28 (metagenomic species pangenome msp_0772). It holds 13 reactions.
The model file names no subsystems; reactions are grouped by the subsystem or pathway that their identifiers have in BiGG, VMH, KEGG or MetaCyc, so a group may be only a fragment of its pathway.

- H2O + 10-Formyltetrahydrofolate -> Formate + H+ + Tetrahydrofolate in the cytosol. 10-Formyltetrahydrofolate amidohydrolase (EC 3.5.1.10), no gene assigned.
- NAD + Formate -> NADH + CO2 in the cytosol. Formate:NAD+ oxidoreductase (EC 1.2.1.2), no gene assigned.
- NAD + Glycine + Tetrahydrofolate <-> NADH + CO2 + NH3 + 5-10-Methylenetetrahydrofolate in the cytosol. glycine synthase (EC 2.1.2.10), no gene assigned.
- H2O + NAD + Glycolaldehyde -> NADH + 2 H+ + Glycolate in the cytosol. glycolaldehyde:NAD+ oxidoreductase (EC 1.2.1.21), no gene assigned.
- O2 + Glycolate -> H2O2 + Glyoxalate in the cytosol. (S)-2-Hydroxy-acid:oxygen 2-oxidoreductase (EC 1.1.3.15), no gene assigned.
- 2 Glyoxalate + H+ -> CO2 + Tartronate semialdehyde in the cytosol. Glyoxylate carboxy-lyase (dimerizing) (EC 4.1.1.47), no gene assigned.
- Hydroxypyruvate <-> Tartronate semialdehyde in the cytosol. Hydroxypyruvate ketol-isomerase (EC 5.3.1.22), no gene assigned.
- NADH + H+ + Tartronate semialdehyde -> NAD + Glycerate in the cytosol. (R)-Glycerate:NAD+ oxidoreductase (EC 1.1.1.60), no gene assigned.
- NADPH + H+ + Tartronate semialdehyde -> NADP + Glycerate in the cytosol. (R)-Glycerate:NADP+ oxidoreductase (EC 1.1.1.60), no gene assigned.
- NADPH + Glyoxalate + H+ -> NADP + Glycolate in the cytosol. Glycolate:NADP+ oxidoreductase (EC 1.1.1.79, 1.1.1.26), no gene assigned.
- NADH + Glyoxalate + H+ -> NAD + Glycolate in the cytosol. Glycolate:NAD+ oxidoreductase (EC 1.1.1.26, 1.1.1.29), no gene assigned.
- H2O + 2-Phosphoglycolate -> Phosphate + H+ + Glycolate in the cytosol. 2-Phosphoglycolate phosphohydrolase (EC 3.1.3.18), no gene assigned.
- 2-Oxoglutarate + L-Glutamine + 2 H+ + 2 Reducedferredoxin -> 2 L-Glutamate + 2 Oxidizedferredoxin in the cytosol. L-Glutamate:ferredoxin oxidoreductase (transaminating) (EC 1.4.7.1), no gene assigned.